One subsystem of AGORA2 Bacillus cereus BDRD ST196, a genome-scale metabolic model of Bacillus cereus BDRD ST196, version 2.01: 202 reactions and 86 genes (part 2 of 2).

reaction | equation | compartment | EC | gene rule | PMID
isotetradecanoyl-glycerol-3-phosphate O-acyltransferase | Glycerol 3-phosphate + H+ + fa1coa,Iso-C14:0 CoA Isotetradecanoyl-CoA => 1-isotetradecanoyl-sn-glycerol 3-phosphate (12-methyl-tridecanoyl, iso-C14) + CoA | cytosol | 2.3.1.15 | (WP_033709641.1 or WP_002014306.1) or (BCERE0014_RS17910 and BCERE0014_RS16355) | -
isotetradecanoyl-1-acylglycerol-3-phosphate O-acyltransferase | 1-isotetradecanoyl-sn-glycerol 3-phosphate (12-methyl-tridecanoyl, iso-C14) + fa1coa,Iso-C14:0 CoA Isotetradecanoyl-CoA => CoA + H+ + 1,2-diisotetradecanoyl-sn-glycerol 3-phosphate (12-methyl-tridecanoyl, iso-C14) | cytosol | 2.3.1.51 | WP_002091412.1 or BCERE0014_RS00940 or BCERE0014_RS09920 | -
isotetradecanoyl-phosphatidate cytidylyltransferase | CTP + H+ + 1,2-diisotetradecanoyl-sn-glycerol 3-phosphate (12-methyl-tridecanoyl, iso-C14) => CDP-1,2-diisotetradecanoylglycerol (12-methyl-tridecanoyl, iso-C14) + Diphosphate | cytosol | 2.7.7.41 | WP_002088171.1 or BCERE0014_RS17005 | -
isotetradecanoyl-CDPdiacylglycerolsn-glycerol-3-phosphate 3-phosphatidyltransferase | CDP-1,2-diisotetradecanoylglycerol (12-methyl-tridecanoyl, iso-C14) + Glycerol 3-phosphate => CMP + H+ + Phosphatidylglycerophosphate (12-methyltridecanoyl, iso-C14) | cytosol | 2.7.8.5 | BCERE0014_RS17200 or WP_033709386.1 | -
isotetradecanoyl-Phosphatidylglycerophosphate phosphohydrolase | H2O + Phosphatidylglycerophosphate (12-methyltridecanoyl, iso-C14) => Phosphatidylglycerol (12-methyltridecanoyl, iso-C14) + phosphate | cytosol | 3.1.3.27 | WP_002015902.1 or (BCERE0014_RS10070 or BCERE0014_RS05450 or BCERE0014_RS21890) | -
isotetradecanoyl-CDPdiacylglycerol-serine O-phosphatidyltransferase | CDP-1,2-diisotetradecanoylglycerol (12-methyl-tridecanoyl, iso-C14) + L-serine => CMP + H+ + Phosphatidylserine (12-methyl-tridecanoyl, iso-C14) | cytosol | 2.7.8.8 | BCERE0014_RS04290 or BCERE0014_RS11995 or WP_002011698.1 or BCERE0014_RS06370 or WP_002085344.1 or WP_033708850.1 | -
isotetradecanoyl-phosphatidylserine decarboxylase | H+ + Phosphatidylserine (12-methyl-tridecanoyl, iso-C14) => CO2 + Phosphatidylethanolamine (12-methyl-tridecanoyl, iso-C14) | cytosol | 4.1.1.65 | BCERE0014_RS19915 | -
isopentadecanoyl-glycerol-3-phosphate O-acyltransferase | Glycerol 3-phosphate + H+ + fa3coa,Iso-C15:0 CoA Isopentadecanoyl-CoA => 1-isopentadecanoyl-sn-glycerol 3-phosphate (13-methyl-tetradecanoyl, iso-C15) + CoA | cytosol | 2.3.1.15 | (WP_033709641.1 or WP_002014306.1) or (BCERE0014_RS16355 and BCERE0014_RS17910) | -
isopentadecanoyl-1-acylglycerol-3-phosphate O-acyltransferase | 1-isopentadecanoyl-sn-glycerol 3-phosphate (13-methyl-tetradecanoyl, iso-C15) + fa3coa,Iso-C15:0 CoA Isopentadecanoyl-CoA => CoA + H+ + 1,2-diisopentadecanoyl-sn-glycerol 3-phosphate (13-methyl-tetradecanoyl, iso-C15) | cytosol | 2.3.1.51 | WP_002091412.1 or BCERE0014_RS00940 or BCERE0014_RS09920 | -
isopentadecanoyl-phosphatidate cytidylyltransferase | CTP + H+ + 1,2-diisopentadecanoyl-sn-glycerol 3-phosphate (13-methyl-tetradecanoyl, iso-C15) => CDP-1,2-diisopentadecanoylglycerol (13-methyl-tetradecanoyl, iso-C15) + Diphosphate | cytosol | 2.7.7.41 | BCERE0014_RS17005 or WP_002088171.1 | -
isopentadecanoyl-CDPdiacylglycerolsn-glycerol-3-phosphate 3-phosphatidyltransferase | CDP-1,2-diisopentadecanoylglycerol (13-methyl-tetradecanoyl, iso-C15) + Glycerol 3-phosphate => CMP + H+ + Phosphatidylglycerophosphate (13-methyltetradecanoyl, iso-C15) | cytosol | 2.7.8.5 | BCERE0014_RS17200 or WP_033709386.1 | -
isopentadecanoyl-Phosphatidylglycerophosphate phosphohydrolase | H2O + Phosphatidylglycerophosphate (13-methyltetradecanoyl, iso-C15) => Phosphatidylglycerol (13-methyltetradecanoyl, iso-C15) + phosphate | cytosol | 3.1.3.27 | WP_002015902.1 or (BCERE0014_RS21890 or BCERE0014_RS10070 or BCERE0014_RS05450) | -
isopentadecanoyl-CDPdiacylglycerol-serine O-phosphatidyltransferase | CDP-1,2-diisopentadecanoylglycerol (13-methyl-tetradecanoyl, iso-C15) + L-serine => CMP + H+ + Phosphatidylserine (13-methyl-tetradecanoyl, iso-C15) | cytosol | 2.7.8.8 | WP_002085344.1 or BCERE0014_RS06370 or WP_002011698.1 or WP_033708850.1 or BCERE0014_RS04290 or BCERE0014_RS11995 | -
isopentadecanoyl-phosphatidylserine decarboxylase | H+ + Phosphatidylserine (13-methyl-tetradecanoyl, iso-C15) => CO2 + Phosphatidylethanolamine (13-methyl-tetradecanoyl, iso-C15) | cytosol | 4.1.1.65 | BCERE0014_RS19915 | -
isohexadecanoyl-glycerol-3-phosphate O-acyltransferase | Glycerol 3-phosphate + H+ + fa6coa,Iso-C16:0 CoA Isohexadecanoyl-CoA => 1-isohexadecanoyl-sn-glycerol 3-phosphate (14-methyl-pentadecanoyl, iso-C16) + CoA | cytosol | 2.3.1.15 | (WP_033709641.1 or WP_002014306.1) or (BCERE0014_RS16355 and BCERE0014_RS17910) | -
isohexadecanoyl-1-acylglycerol-3-phosphate O-acyltransferase | 1-isohexadecanoyl-sn-glycerol 3-phosphate (14-methyl-pentadecanoyl, iso-C16) + fa6coa,Iso-C16:0 CoA Isohexadecanoyl-CoA => CoA + H+ + 1,2-diisohexadecanoyl-sn-glycerol 3-phosphate (14-methyl-pentadecanoyl, iso-C16) | cytosol | 2.3.1.51 | BCERE0014_RS09920 or BCERE0014_RS00940 or WP_002091412.1 | -
isohexadecanoyl-phosphatidate cytidylyltransferase | CTP + H+ + 1,2-diisohexadecanoyl-sn-glycerol 3-phosphate (14-methyl-pentadecanoyl, iso-C16) => CDP-1,2-diisohexadecanoylglycerol (14-methyl-pentadecanoyl, iso-C16) + Diphosphate | cytosol | 2.7.7.41 | BCERE0014_RS17005 or WP_002088171.1 | -
isohexadecanoyl-CDPdiacylglycerolsn-glycerol-3-phosphate 3-phosphatidyltransferase | CDP-1,2-diisohexadecanoylglycerol (14-methyl-pentadecanoyl, iso-C16) + Glycerol 3-phosphate => CMP + H+ + Phosphatidylglycerophosphate (14-methylpentadecanoyl, iso-C16) | cytosol | 2.7.8.5 | WP_033709386.1 or BCERE0014_RS17200 | -
isohexadecanoyl-Phosphatidylglycerophosphate phosphohydrolase | H2O + Phosphatidylglycerophosphate (14-methylpentadecanoyl, iso-C16) => Phosphatidylglycerol (14-methylpentadecanoyl, iso-C16) + phosphate | cytosol | 3.1.3.27 | WP_002015902.1 or (BCERE0014_RS05450 or BCERE0014_RS10070 or BCERE0014_RS21890) | -
isohexadecanoyl-CDPdiacylglycerol-serine O-phosphatidyltransferase | CDP-1,2-diisohexadecanoylglycerol (14-methyl-pentadecanoyl, iso-C16) + L-serine => CMP + H+ + Phosphatidylserine (14-methyl-pentadecanoyl, iso-C16) | cytosol | 2.7.8.8 | WP_033708850.1 or WP_002011698.1 or BCERE0014_RS06370 or WP_002085344.1 or BCERE0014_RS11995 or BCERE0014_RS04290 | -
isohexadecanoyl-phosphatidylserine decarboxylase | H+ + Phosphatidylserine (14-methyl-pentadecanoyl, iso-C16) => CO2 + Phosphatidylethanolamine (14-methyl-pentadecanoyl, iso-C16) | cytosol | 4.1.1.65 | BCERE0014_RS19915 | -
isoheptadecanoyl-glycerol-3-phosphate O-acyltransferase | Glycerol 3-phosphate + fa11coa, Iso-C17:0 CoA Isoheptadecanoyl-CoA => 1-isoheptadecanoyl-sn-glycerol 3-phosphate (15-methyl-hexadecanoyl, iso-C17) + CoA | cytosol | 2.3.1.15 | (WP_002014306.1 or WP_033709641.1) or (BCERE0014_RS17910 and BCERE0014_RS16355) | -
isoheptadecanoyl-1-acylglycerol-3-phosphate O-acyltransferase | 1-isoheptadecanoyl-sn-glycerol 3-phosphate (15-methyl-hexadecanoyl, iso-C17) + fa11coa, Iso-C17:0 CoA Isoheptadecanoyl-CoA => CoA + 1,2-diisoheptadecanoyl-sn-glycerol 3-phosphate (15-methyl-hexadecanoyl, iso-C17) | cytosol | 2.3.1.51 | BCERE0014_RS00940 or BCERE0014_RS09920 or WP_002091412.1 | -
isoheptadecanoyl-phosphatidate cytidylyltransferase | CTP + H+ + 1,2-diisoheptadecanoyl-sn-glycerol 3-phosphate (15-methyl-hexadecanoyl, iso-C17) => CDP-1,2-diisoheptadecanoylglycerol (15-methyl-hexadecanoyl, iso-C17) + Diphosphate | cytosol | 2.7.7.41 | BCERE0014_RS17005 or WP_002088171.1 | -
isoheptadecanoyl-CDPdiacylglycerolsn-glycerol-3-phosphate 3-phosphatidyltransferase | CDP-1,2-diisoheptadecanoylglycerol (15-methyl-hexadecanoyl, iso-C17) + Glycerol 3-phosphate => CMP + H+ + Phosphatidylglycerophosphate (15-methyl-hexadecanoyl, iso-C17) | cytosol | 2.7.8.5 | BCERE0014_RS17200 or WP_033709386.1 | -
isoheptadecanoyl-Phosphatidylglycerophosphate phosphohydrolase | H2O + Phosphatidylglycerophosphate (15-methyl-hexadecanoyl, iso-C17) => Phosphatidylglycerol (15-methyl-hexadecanoyl, iso-C17) + phosphate | cytosol | 3.1.3.27 | WP_002015902.1 or (BCERE0014_RS21890 or BCERE0014_RS10070 or BCERE0014_RS05450) | -
isoheptadecanoyl-CDPdiacylglycerol-serine O-phosphatidyltransferase | CDP-1,2-diisoheptadecanoylglycerol (15-methyl-hexadecanoyl, iso-C17) + L-serine => CMP + H+ + Phosphatidylserine (15-methyl-hexadecanoyl, iso-C17) | cytosol | 2.7.8.8 | BCERE0014_RS04290 or BCERE0014_RS11995 or BCERE0014_RS06370 or WP_002085344.1 or WP_002011698.1 or WP_033708850.1 | -
isoheptadecanoyl-phosphatidylserine decarboxylase | H+ + Phosphatidylserine (15-methyl-hexadecanoyl, iso-C17) => CO2 + Phosphatidylethanolamine (15-methyl-hexadecanoyl, iso-C17) | cytosol | 4.1.1.65 | BCERE0014_RS19915 | -
isoheptadecanoyl-phosphatidic acid phosphatase | H2O + 1,2-diisoheptadecanoyl-sn-glycerol 3-phosphate (15-methyl-hexadecanoyl, iso-C17) => 1,2-Diisoheptadecanoyl-sn-glycerol + phosphate | cytosol | 3.1.3.4 | - | -
isoheptadecanoyl-Diacylglycerol kinase | 1,2-Diisoheptadecanoyl-sn-glycerol + ATP => ADP + H+ + 1,2-diisoheptadecanoyl-sn-glycerol 3-phosphate (15-methyl-hexadecanoyl, iso-C17) | cytosol | 2.7.1.107 | WP_002029821.1 or WP_002010051.1 or WP_002143170.1 or BCERE0014_RS19635 | -
glycerol-3-phosphate cytidylyltransferase | CTP + Glycerol 3-phosphate + H+ => CDPglycerol + Diphosphate | cytosol | 2.7.7.39 | - | -
Glycerol-3-Phosphate Dehydrogenase (NAD) | Glycerol 3-phosphate + NAD+ <=> Dihydroxyacetone phosphate + H+ + NADH | cytosol | 1.1.1.94 | BCERE0014_RS06800 or BCERE0014_RS06800 | -
Alkaline Phosphatase | Dihydroxyacetone phosphate + H2O => glycerone + phosphate | cytosol | 3.1.3.1 | BCERE0014_RS19940 or WP_002029574.1 or WP_002030031.1 or WP_002033272.1 or BCERE0014_RS15105 or WP_002034486.1 or WP_002034084.1 or WP_002033567.1 or WP_002010780.1 or WP_002129815.1 | -
Acyl-CoA:glycerone-phosphate O-acyltransferase | Acyl coenzyme A + Dihydroxyacetone phosphate <=> 1-acylglycerone 3-phosphate(2-) + CoA + H+ | cytosol | - | WP_012262066.1 or BCERE0014_RS24890 | -
glycerol-3-phosphate dehydrogenase (NADP) | Glycerol 3-phosphate + NADP+ => Dihydroxyacetone phosphate + H+ + NADPH | cytosol | 1.1.1.94 | BCERE0014_RS06800 or BCERE0014_RS06800 | -
glycerol-3-phosphate dehydrogenase (ubiquinone-8) | Glycerol 3-phosphate + Ubiquinone-8 => Dihydroxyacetone phosphate + Ubiquinol-8 | cytosol | 1.1.99.5 | WP_002011813.1 or WP_002030199.1 | -
glycerol-3-phosphate dehydrogenase (menaquinone-8) | Glycerol 3-phosphate + Menaquinone 8 => Dihydroxyacetone phosphate + Menaquinol 8 | cytosol | 1.1.99.5 | BCERE0014_RS04550 | -
glycerol-3-phosphate dehydrogenase (demethylmenaquinone-8) | 2-Demethylmenaquinone 8 + Glycerol 3-phosphate => 2-Demethylmenaquinol 8 + Dihydroxyacetone phosphate | cytosol | 1.1.99.5 | BCERE0014_RS04550 | -
glycerol 3 phosphate dehydrogenase FAD irreversible | FAD + Glycerol 3-phosphate => Dihydroxyacetone phosphate + FADH2 | cytosol | - | BCERE0014_RS04550 or (WP_002030199.1 or WP_002011813.1) | -
Phosphatidylserine syntase (n-C14:0) | CDP-1,2-ditetradecanoylglycerol + L-serine => CMP + H+ + phosphatidylserine (ditetradecanoyl, n-C14:0) | cytosol | 2.7.8.8 | WP_033708850.1 or WP_002011698.1 or WP_002085344.1 or BCERE0014_RS06370 or BCERE0014_RS11995 or BCERE0014_RS04290 | -
Phosphatidylserine decarboxylase (n-C14:0) | H+ + phosphatidylserine (ditetradecanoyl, n-C14:0) => CO2 + phosphatidylethanolamine (ditetradecanoyl, n-C14:0) | cytosol | 4.1.1.65 | BCERE0014_RS19915 | -
anteisopentadecanoyl-UDP-glucosyltransferase (monoglucosyl) | 1,2-Dianteisopentadecanoyl-sn-glycerol + UDPglucose <=> H+ + Monoglucosyl-1,2 dianteisopentadecanoylglycerol + UDP | cytosol | - | BCERE0014_RS02195 | -
anteisopentadecanoyl-UDP-glucosyltransferase (diglucosyl) | Monoglucosyl-1,2 dianteisopentadecanoylglycerol + UDPglucose <=> Diglucosyl-1,2 dianteisopentadecanoylglycerol + H+ + UDP | cytosol | - | BCERE0014_RS02195 | -
apolipoprotein N acyl transferase | Acetyl-CoA + H2O + 2,3,4,5-Tetrahydrodipicolinate <=> N Acetyl L 2 amino 6 oxopimelate + CoA | cytosol | 2.3.1.- | 526976.3.559.peg | -
6-carboxyhexanoate-CoA ligase | ATP + CoA + Pimelate => AMP + Pimeloyl-CoA + Diphosphate | cytosol | 6.2.1.14 | - | -
CTP:D-fructose-6-phosphate 1-phosphotransferase | CTP + D-Fructose 6-phosphate <=> CDP + D-Fructose 1,6-bisphosphate + H+ | cytosol | - | BCERE0014_RS00010 or WP_002009621.1 or BCERE0014_RS00015 | -
1,2-Diacyl-3-beta-D-galactosyl-sn-glycerol acylhydrolase | D-Galactosyldiacylglycerol + 2 H2O <=> Galactosylglycerol + 2 R total + 2 H+ | cytosol | - | BCERE0014_RS12445 | -
diacylglycerol kinase (n-C12:0) | 1,2-Diacyl-sn-glycerol (didodecanoyl, n-C12:0) + ATP => ADP + H+ + 1,2-didodecanoyl-sn-glycerol 3-phosphate | cytosol | 2.7.1.107 | WP_002029821.1 or WP_002143170.1 or WP_002010051.1 or BCERE0014_RS19635 | -
diacylglycerol kinase (n-C14:0) | 1,2-Diacyl-sn-glycerol (ditetradecanoyl, n-C14:0) + ATP => ADP + H+ + 1,2-ditetradecanoyl-sn-glycerol 3-phosphate | cytosol | 2.7.1.107 | WP_002010051.1 or WP_002143170.1 or BCERE0014_RS19635 or WP_002029821.1 | -
diacylglycerol kinase (n-C14:1) | 1,2-Diacyl-sn-glycerol (ditetradec-7-enoyl, n-C14:1) + ATP => ADP + H+ + 1,2-ditetradec-7-enoyl-sn-glycerol 3-phosphate | cytosol | 2.7.1.107 | BCERE0014_RS19635 or WP_002143170.1 or WP_002010051.1 or WP_002029821.1 | -
diacylglycerol kinase (n-C16:0) | 1,2-Diacyl-sn-glycerol (dihexadecanoyl, n-C16:0) + ATP => ADP + H+ + 1,2-dihexadecanoyl-sn-glycerol 3-phosphate | cytosol | 2.7.1.107 | BCERE0014_RS19635 or WP_002010051.1 or WP_002143170.1 or WP_002029821.1 | -
diacylglycerol kinase (n-C16:1) | 1,2-Diacyl-sn-glycerol (dihexadec-9-enoyl, n-C16:1) + ATP => ADP + H+ + 1,2-dihexadec-9-enoyl-sn-glycerol 3-phosphate | cytosol | 2.7.1.107 | WP_002143170.1 or WP_002010051.1 or BCERE0014_RS19635 or WP_002029821.1 | -
diacylglycerol kinase (n-C18:1) | 1,2-Diacyl-sn-glycerol (dioctadec-11-enoyl, n-C18:1) + ATP => ADP + H+ + 1,2-dioctadec-11-enoyl-sn-glycerol 3-phosphate | cytosol | 2.7.1.107 | WP_002143170.1 or WP_002010051.1 or BCERE0014_RS19635 or WP_002029821.1 | -
Ethanolamine-Phosphate Cytidylyltransferase | (2-Aminoethyl)phosphonate + CTP + H+ => CMP-2-aminoethylphosphonate + Diphosphate | cytosol | 2.7.7.14 | BCERE0014_RS19885 | -
Glycerophosphodiester Phosphodiesterase (Glycerophosphocholine) | sn-Glycero-3-phosphocholine + H2O => Choline + Glycerol 3-phosphate + H+ | cytosol | 3.1.4.2, 3.1.4.46 | (WP_012260288.1 or BCERE0014_RS19020 or BCERE0014_RS24785 or WP_002032403.1 or BCERE0014_RS02610) or BCERE0014_RS12190 | -
Choline dehydrogenase (NADP) | Choline + NADP+ <=> betaine aldehyde + H+ + NADPH | cytosol | - | BCERE0014_RS10325 or WP_002030168.1 or BCERE0014_RS20205 or WP_002142609.1 or BCERE0014_RS12260 or WP_002032421.1 or WP_002033516.1 or WP_033709032.1 | -
Phosphatidylcholine:Sterol O-Acyltransferase | cholesterol + Phosphatidylcholine => lysophosphatidylcholine + cholesterol ester | cytosol | 2.3.1.43 | WP_033709404.1 or BCERE0014_RS18440 | -
Lysolecithin 2,3-acylmutase | 2-Acyl-Sn-Glycero-3-Phosphocholine <=> lysophosphatidylcholine | cytosol | - | BCERE0014_RS00885 or WP_002029377.1 | -
Lysoplasmalogen Ethanolamine Phosphohydrolase | 1-(1-Alkenyl)-Sn-Glycero-3-Phosphoethanolamine + H2O => 1-(1-Alkenyl)-Sn-Glycerol + O-phosphonatoethanaminium(1-) + H+ | cytosol | 3.1.4.38 | WP_002029788.1 | -
Phosphoethanolamine Cytidyltransferase | CTP + O-phosphonatoethanaminium(1-) + H+ => CDP-ethanolamine(1-) + Diphosphate | cytosol | 2.7.7.14 | BCERE0014_RS19885 | -
Alkyl Acylglycerol Phosphoethanolamine Transferase | 1-alkyl 2-acylglycerol + CDP-ethanolamine(1-) + H+ => 1-alkyl 2-acylglycerol 3-phosphoethanolamine + CMP + H2O | cytosol | - | BCERE0014_RS17600 or WP_002033748.1 | -
anteisopentadecanoyl-Diacylglycerol kinase | 1,2-Dianteisopentadecanoyl-sn-glycerol + ATP => ADP + H+ + 1,2-dianteisopentadecanoyl-sn-glycerol 3-phosphate (12-methyl-tetradecanoyl, anteiso-C15) | cytosol | 2.7.1.107 | WP_002029821.1 or WP_002010051.1 or WP_002143170.1 or BCERE0014_RS19635 | -
isohexadecanoyl-Diacylglycerol kinase | 1,2-Diisohexadecanoyl-sn-glycerol + ATP => ADP + H+ + 1,2-diisohexadecanoyl-sn-glycerol 3-phosphate (14-methyl-pentadecanoyl, iso-C16) | cytosol | 2.7.1.107 | BCERE0014_RS19635 or WP_002143170.1 or WP_002010051.1 or WP_002029821.1 | -
isopentadecanoyl-Diacylglycerol kinase | 1,2-Diisopentadecanoyl-sn-glycerol + ATP => ADP + H+ + 1,2-diisopentadecanoyl-sn-glycerol 3-phosphate (13-methyl-tetradecanoyl, iso-C15) | cytosol | 2.7.1.107 | WP_002029821.1 or BCERE0014_RS19635 or WP_002143170.1 or WP_002010051.1 | -
isotetradecanoyl-Diacylglycerol kinase | 1,2-Diisotetradecanoyl-sn-glycerol + ATP => ADP + H+ + 1,2-diisotetradecanoyl-sn-glycerol 3-phosphate (12-methyl-tridecanoyl, iso-C14) | cytosol | 2.7.1.107 | WP_002029821.1 or BCERE0014_RS19635 or WP_002143170.1 or WP_002010051.1 | -
Lysophospholipase L1 (2-acylglycerophosphoethanolamine, n-C12:0) | 1-Acyl-sn-glycero-3-phosphoethanolamine (n-C12:0) + H2O => laurate + sn-Glycero-3-phosphoethanolamine + H+ | cytosol | 3.1.1.5 | BCERE0014_RS08245 or BCERE0014_RS21900 | -
Glycerophosphodiester phosphodiesterase (Glycerophosphoethanolamine) | sn-Glycero-3-phosphoethanolamine + H2O => Ethanolamine + Glycerol 3-phosphate + H+ | cytosol | 3.1.4.46 | (BCERE0014_RS02610 or WP_012260288.1 or BCERE0014_RS19020 or BCERE0014_RS24785 or WP_002032403.1) or BCERE0014_RS12190 | -
Lysophospholipase L1 (2-acylglycerophosphoethanolamine, n-C14:0) | 1-Acyl-sn-glycero-3-phosphoethanolamine (n-C14:0) + H2O => sn-Glycero-3-phosphoethanolamine + H+ + tetradecanoate (n-C14:0) | cytosol | 3.1.1.5 | BCERE0014_RS08245 or BCERE0014_RS21900 | -
Lysophospholipase L1 (2-acylglycerophosphoethanolamine, n-C14:1) | 1-Acyl-sn-glycero-3-phosphoethanolamine (n-C14:1) + H2O => sn-Glycero-3-phosphoethanolamine + H+ + tetradecenoate (n-C14:1) | cytosol | 3.1.1.5 | BCERE0014_RS08245 or BCERE0014_RS21900 | -
Lysophospholipase L1 (2-acylglycerophosphoethanolamine, n-C16:0) | 1-Acyl-sn-glycero-3-phosphoethanolamine (n-C16:0) + H2O => sn-Glycero-3-phosphoethanolamine + H+ + Hexadecanoate (n-C16:0) | cytosol | 3.1.1.5 | BCERE0014_RS08245 or BCERE0014_RS21900 | -
Lysophospholipase L1 (2-acylglycerophosphoethanolamine, n-C16:1) | 1-Acyl-sn-glycero-3-phosphoethanolamine (n-C16:1) + H2O => sn-Glycero-3-phosphoethanolamine + H+ + Hexadecenoate (n-C16:1) | cytosol | 3.1.1.5 | BCERE0014_RS08245 or BCERE0014_RS21900 | -
Lysophospholipase L1 (2-acylglycerophosphoethanolamine, n-C18:0) | 1-Acyl-sn-glycero-3-phosphoethanolamine (n-C18:0) + H2O => sn-Glycero-3-phosphoethanolamine + H+ + octadecanoate (n-C18:0) | cytosol | 3.1.1.5 | BCERE0014_RS08245 or BCERE0014_RS21900 | -
Lysophospholipase L1 (2-acylglycerophosphoethanolamine, n-C18:1) | 1-Acyl-sn-glycero-3-phosphoethanolamine (n-C18:1) + H2O => sn-Glycero-3-phosphoethanolamine + H+ + octadecenoate (n-C18:1) | cytosol | 3.1.1.5 | BCERE0014_RS21900 or BCERE0014_RS08245 | -
Lysophospholipase L1 (2-acylglycerophosphoglycerol, n-C12:0) | 1-Acyl-sn-glycero-3-phosphoglycerol (n-C12:0) + H2O => laurate + Glycerophosphoglycerol + H+ | cytosol | 3.1.1.5 | BCERE0014_RS08245 or BCERE0014_RS21900 | -
Glycerophosphodiester phosphodiesterase (Glycerophosphoglycerol) | Glycerophosphoglycerol + H2O => Glycerol 3-phosphate + Glycerol + H+ | cytosol | 3.1.4.46 | (BCERE0014_RS02610 or WP_002032403.1 or BCERE0014_RS24785 or WP_012260288.1 or BCERE0014_RS19020) or BCERE0014_RS12190 | -
Lysophospholipase L1 (2-acylglycerophosphoglycerol, n-C14:0) | 1-Acyl-sn-glycero-3-phosphoglycerol (n-C14:0) + H2O => Glycerophosphoglycerol + H+ + tetradecanoate (n-C14:0) | cytosol | 3.1.1.5 | BCERE0014_RS08245 or BCERE0014_RS21900 | -
Lysophospholipase L1 (2-acylglycerophosphoglycerol, n-C14:1) | 1-Acyl-sn-glycero-3-phosphoglycerol (n-C14:1) + H2O => Glycerophosphoglycerol + H+ + tetradecenoate (n-C14:1) | cytosol | 3.1.1.5 | BCERE0014_RS08245 or BCERE0014_RS21900 | -
Lysophospholipase L1 (2-acylglycerophosphoglycerol, n-C16:0) | 1-Acyl-sn-glycero-3-phosphoglycerol (n-C16:0) + H2O => Glycerophosphoglycerol + H+ + Hexadecanoate (n-C16:0) | cytosol | 3.1.1.5 | BCERE0014_RS08245 or BCERE0014_RS21900 | -
Lysophospholipase L1 (2-acylglycerophosphoglycerol, n-C16:1) | 1-Acyl-sn-glycero-3-phosphoglycerol (n-C16:1) + H2O => Glycerophosphoglycerol + H+ + Hexadecenoate (n-C16:1) | cytosol | 3.1.1.5 | BCERE0014_RS21900 or BCERE0014_RS08245 | -
Lysophospholipase L1 (2-acylglycerophosphoglycerol, n-C18:0) | 1-Acyl-sn-glycero-3-phosphoglycerol (n-C18:0) + H2O => Glycerophosphoglycerol + H+ + octadecanoate (n-C18:0) | cytosol | 3.1.1.5 | BCERE0014_RS21900 or BCERE0014_RS08245 | -
Lysophospholipase L1 (2-acylglycerophosphoglycerol, n-C18:1) | 1-Acyl-sn-glycero-3-phosphoglycerol (n-C18:1) + H2O => Glycerophosphoglycerol + H+ + octadecenoate (n-C18:1) | cytosol | 3.1.1.5 | BCERE0014_RS08245 or BCERE0014_RS21900 | -
Lysophospholipase L2 (2-acylglycerophosphotidate, n-C12:0) | 2-dodecanoyl-sn-glycerol 3-phosphate + H2O => laurate + Glycerol 3-phosphate + 2 H+ | cytosol | 3.1.1.5 | BCERE0014_RS08245 or BCERE0014_RS21900 | -
Lysophospholipase L2 (2-acylglycerophosphotidate, n-C14:0) | 2-tetradecanoyl-sn-glycerol 3-phosphate + H2O => Glycerol 3-phosphate + 2 H+ + tetradecanoate (n-C14:0) | cytosol | 3.1.1.5 | BCERE0014_RS08245 or BCERE0014_RS21900 | -
Lysophospholipase L2 (2-acylglycerophosphotidate, n-C14:1) | 2-tetradec-7-enoyl-sn-glycerol 3-phosphate + H2O => Glycerol 3-phosphate + 2 H+ + tetradecenoate (n-C14:1) | cytosol | 3.1.1.5 | BCERE0014_RS21900 or BCERE0014_RS08245 | -
Lysophospholipase L2 (2-acylglycerophosphotidate, n-C16:0) | 2-hexadecanoyl-sn-glycerol 3-phosphate + H2O => Glycerol 3-phosphate + 2 H+ + Hexadecanoate (n-C16:0) | cytosol | 3.1.1.5 | BCERE0014_RS08245 or BCERE0014_RS21900 | -
Lysophospholipase L2 (2-acylglycerophosphotidate, n-C16:1) | 2-hexadec-9-enoyl-sn-glycerol 3-phosphate + H2O => Glycerol 3-phosphate + 2 H+ + Hexadecenoate (n-C16:1) | cytosol | 3.1.1.5 | BCERE0014_RS21900 or BCERE0014_RS08245 | -
Lysophospholipase L2 (2-acylglycerophosphotidate, n-C18:0) | 2-octadecanoyl-sn-glycerol 3-phosphate + H2O => Glycerol 3-phosphate + 2 H+ + octadecanoate (n-C18:0) | cytosol | 3.1.1.5 | BCERE0014_RS21900 or BCERE0014_RS08245 | -
Lysophospholipase L2 (2-acylglycerophosphotidate, n-C18:1) | 2-octadec-11-enoyl-sn-glycerol 3-phosphate + H2O => Glycerol 3-phosphate + 2 H+ + octadecenoate (n-C18:1) | cytosol | 3.1.1.5 | BCERE0014_RS21900 or BCERE0014_RS08245 | -
Lysophospholipase L2 (2-acylglycerophosphoethanolamine, n-C12:0) | 2-Acyl-sn-glycero-3-phosphoethanolamine (n-C12:0) + H2O => laurate + sn-Glycero-3-phosphoethanolamine + H+ | cytosol | 3.1.1.5 | BCERE0014_RS21900 or BCERE0014_RS08245 | -
Lysophospholipase L2 (2-acylglycerophosphoethanolamine, n-C14:0) | 2-Acyl-sn-glycero-3-phosphoethanolamine (n-C14:0) + H2O => sn-Glycero-3-phosphoethanolamine + H+ + tetradecanoate (n-C14:0) | cytosol | 3.1.1.5 | BCERE0014_RS08245 or BCERE0014_RS21900 | -
Lysophospholipase L2 (2-acylglycerophosphoethanolamine, n-C14:1) | 2-Acyl-sn-glycero-3-phosphoethanolamine (n-C14:1) + H2O => sn-Glycero-3-phosphoethanolamine + H+ + tetradecenoate (n-C14:1) | cytosol | 3.1.1.5 | BCERE0014_RS08245 or BCERE0014_RS21900 | -
Lysophospholipase L2 (2-acylglycerophosphoethanolamine, n-C16:0) | 2-Acyl-sn-glycero-3-phosphoethanolamine (n-C16:0) + H2O => sn-Glycero-3-phosphoethanolamine + H+ + Hexadecanoate (n-C16:0) | cytosol | 3.1.1.5 | BCERE0014_RS21900 or BCERE0014_RS08245 | -
Lysophospholipase L2 (2-acylglycerophosphoethanolamine, n-C16:1) | 2-Acyl-sn-glycero-3-phosphoethanolamine (n-C16:1) + H2O => sn-Glycero-3-phosphoethanolamine + H+ + Hexadecenoate (n-C16:1) | cytosol | 3.1.1.5 | BCERE0014_RS21900 or BCERE0014_RS08245 | -
Lysophospholipase L2 (2-acylglycerophosphoethanolamine, n-C18:0) | 2-Acyl-sn-glycero-3-phosphoethanolamine (n-C18:0) + H2O => sn-Glycero-3-phosphoethanolamine + H+ + octadecanoate (n-C18:0) | cytosol | 3.1.1.5 | BCERE0014_RS08245 or BCERE0014_RS21900 | -
Lysophospholipase L2 (2-acylglycerophosphoethanolamine, n-C18:1) | 2-Acyl-sn-glycero-3-phosphoethanolamine (n-C18:1) + H2O => sn-Glycero-3-phosphoethanolamine + H+ + octadecenoate (n-C18:1) | cytosol | 3.1.1.5 | BCERE0014_RS08245 or BCERE0014_RS21900 | -
Lysophospholipase L2 (2-acylglycerophosphoglycerol, n-C12:0) | 2-Acyl-sn-glycero-3-phosphoglycerol (n-C12:0) + H2O => laurate + Glycerophosphoglycerol + H+ | cytosol | 3.1.1.5 | BCERE0014_RS21900 or BCERE0014_RS08245 | -
Lysophospholipase L2 (2-acylglycerophosphoglycerol, n-C14:0) | 2-Acyl-sn-glycero-3-phosphoglycerol (n-C14:0) + H2O => Glycerophosphoglycerol + H+ + tetradecanoate (n-C14:0) | cytosol | 3.1.1.5 | BCERE0014_RS21900 or BCERE0014_RS08245 | -
Lysophospholipase L2 (2-acylglycerophosphoglycerol, n-C14:1) | 2-Acyl-sn-glycero-3-phosphoglycerol (n-C14:1) + H2O => Glycerophosphoglycerol + H+ + tetradecenoate (n-C14:1) | cytosol | 3.1.1.5 | BCERE0014_RS08245 or BCERE0014_RS21900 | -
Lysophospholipase L2 (2-acylglycerophosphoglycerol, n-C16:0) | 2-Acyl-sn-glycero-3-phosphoglycerol (n-C16:0) + H2O => Glycerophosphoglycerol + H+ + Hexadecanoate (n-C16:0) | cytosol | 3.1.1.5 | BCERE0014_RS08245 or BCERE0014_RS21900 | -
Lysophospholipase L2 (2-acylglycerophosphoglycerol, n-C16:1) | 2-Acyl-sn-glycero-3-phosphoglycerol (n-C16:1) + H2O => Glycerophosphoglycerol + H+ + Hexadecenoate (n-C16:1) | cytosol | 3.1.1.5 | BCERE0014_RS21900 or BCERE0014_RS08245 | -
Lysophospholipase L2 (2-acylglycerophosphoglycerol, n-C18:0) | 2-Acyl-sn-glycero-3-phosphoglycerol (n-C18:0) + H2O => Glycerophosphoglycerol + H+ + octadecanoate (n-C18:0) | cytosol | 3.1.1.5 | BCERE0014_RS21900 or BCERE0014_RS08245 | -
Lysophospholipase L2 (2-acylglycerophosphoglycerol, n-C18:1) | 2-Acyl-sn-glycero-3-phosphoglycerol (n-C18:1) + H2O => Glycerophosphoglycerol + H+ + octadecenoate (n-C18:1) | cytosol | 3.1.1.5 | BCERE0014_RS08245 or BCERE0014_RS21900 | -
CTP:N-methylethanolamine-phosphate cytidylyltransferase | N-methylethanolaminium phosphate(1-) + CTP + H+ <=> CDP-N-methylethanolamine + Diphosphate | cytosol | - | WP_002009811.1 or BCERE0014_RS00680 | -

Subsystem: Glycerophospholipid metabolism